Phenylalanine, tyrosine and tryptophan biosynthesis in Peptostreptococcaceae bacterium oral taxon 113
Subsystem of 1321783.0 (lanl/friendlyNets), a genome-scale metabolic model of Peptostreptococcaceae bacterium oral taxon 113. It holds 9 reactions and 11 genes.
The model file names no subsystems; reactions are grouped by the subsystem or pathway that their identifiers have in BiGG, VMH, KEGG or MetaCyc, so a group may be only a fragment of its pathway.

1. Prephenate:NAD+ oxidoreductase(decarboxylating) (rxn01268_c0), EC 1.3.1.12
   Prephenate + NAD → p-hydroxyphenylpyruvate + NADH + CO2  (cytosol)
   Genes: ERJ84557.1 or ERJ85317.1

2. Shikimate:NADP+ 3-oxidoreductase (rxn01740_c0), EC 1.1.1.25, 1.1.1.282
   Shikimate + NADP ⇌ 3-Dehydroshikimate + NADPH + H+  (cytosol)
   Genes: ERJ84785.1 or ERJ85319.1

3. N-(5-Phospho-beta-D-ribosyl)anthranilate ketol-isomerase (rxn02508_c0), EC 5.3.1.24
   N-5-phosphoribosyl-anthranilate ⇌ 1-(2-carboxyphenylamino)-1-deoxyribulose 5-phosphate  (cytosol)
   Genes: ERJ82772.1

4. Phosphoenolpyruvate:D-erythrose-4-phosphate C-(1-carboxyvinyl)transferase (phosphate hydrolysing, 2-carboxy-2-oxoethyl-forming) (rxn01332_c0), EC 2.5.1.54, 4.1.2.15
   H2O + Phosphoenolpyruvate + D-Erythrose4-phosphate → Phosphate + DAHP  (cytosol)
   Genes: ERJ85321.1

5. 2-Dehydro-3-deoxy-D-arabino-heptonate 7-phosphate phosphate-lyase (cyclyzing) (rxn02212_c0), EC 4.2.3.4
   DAHP → 5-Dehydroquinate + Phosphate  (cytosol)
   Genes: ERJ85316.1

6. 3-Dehydroquinate hydro-lyase (rxn02213_c0), EC 4.2.1.10
   5-Dehydroquinate → H2O + 3-Dehydroshikimate  (cytosol)
   Genes: ERJ84784.1 or ERJ85320.1

7. ATP:shikimate 3-phosphotransferase (rxn01739_c0), EC 2.7.1.71
   ATP + Shikimate → ADP + H+ + 3-phosphoshikimate  (cytosol)

8. Phosphoenolpyruvate:3-phosphoshikimate 5-O-(1-carboxyvinyl)-transferase (rxn02476_c0), EC 2.5.1.19
   3-phosphoshikimate + Phosphoenolpyruvate ⇌ Phosphate + 5-O--1-Carboxyvinyl-3-phosphoshikimate  (cytosol)
   Genes: ERJ84557.1 or ERJ85317.1

9. 5-O-(1-Carboxyvinyl)-3-phosphoshikimate phosphate-lyase (chorismate-forming) (rxn01255_c0), EC 4.2.3.5
   5-O--1-Carboxyvinyl-3-phosphoshikimate → Chorismate + Phosphate  (cytosol)
   Genes: ERJ84558.1 or ERJ85318.1

Genes: ERJ84557.1, ERJ85317.1, ERJ85316.1, ERJ84785.1, ERJ85319.1, ERJ84558.1, ERJ85318.1, ERJ82772.1, ERJ84784.1, ERJ85320.1, ERJ85321.1